Pathway: Terpenoid backbone biosynthesis - Methylobacterium sp. NI91
KEGG pathway meni00900
Organism: Methylobacterium sp. NI91 (Prokaryotes > Bacteria > Alphaproteobacteria > Methylobacterium)
The steps and any description are KEGG's general ones. This genome's genes are matched to them by orthology.
Class: Metabolism > Metabolism of terpenoids and polyketides

[C5 isoprenoid biosynthesis, non-mevalonate pathway (module M00096, partly present)]
1. D-Glyceraldehyde 3-phosphate + Pyruvate <=> 1-Deoxy-D-xylulose 5-phosphate. Pyruvate + D-Glyceraldehyde 3-phosphate <=> 1-Deoxy-D-xylulose 5-phosphate + CO2 (R05636, EC 2.2.1.7). Catalysed by 1-deoxy-D-xylulose-5-phosphate synthase: GU700_08575, GU700_21310.
2. 1-Deoxy-D-xylulose 5-phosphate => 2-C-Methyl-D-erythritol 4-phosphate. 2-C-Methyl-D-erythritol 4-phosphate + NADP+ <=> 1-Deoxy-D-xylulose 5-phosphate + NADPH + H+ (R05688, EC 1.1.1.267). Catalysed by 1-deoxy-D-xylulose-5-phosphate reductoisomerase: GU700_09320.
3. 2-C-Methyl-D-erythritol 4-phosphate => 4-(Cytidine 5'-diphospho)-2-C-methyl-D-erythritol. 2-C-Methyl-D-erythritol 4-phosphate + CTP <=> 4-(Cytidine 5'-diphospho)-2-C-methyl-D-erythritol + Diphosphate (R05633, EC 2.7.7.60). Catalysed by 2-C-methyl-D-erythritol 4-phosphate cytidylyltransferase / 2-C-methyl-D-erythritol 2,4-cyclodiphosphate synthase: GU700_12855.
4. 4-(Cytidine 5'-diphospho)-2-C-methyl-D-erythritol => 2-Phospho-4-(cytidine 5'-diphospho)-2-C-methyl-D-erythritol. 4-(Cytidine 5'-diphospho)-2-C-methyl-D-erythritol + ATP <=> 2-Phospho-4-(cytidine 5'-diphospho)-2-C-methyl-D-erythritol + ADP (R05634, EC 2.7.1.148). Catalysed by 4-diphosphocytidyl-2-C-methyl-D-erythritol kinase: GU700_14310.
5. 2-Phospho-4-(cytidine 5'-diphospho)-2-C-methyl-D-erythritol => 2-C-Methyl-D-erythritol 2,4-cyclodiphosphate. 2-Phospho-4-(cytidine 5'-diphospho)-2-C-methyl-D-erythritol <=> 2-C-Methyl-D-erythritol 2,4-cyclodiphosphate + CMP (R05637, EC 4.6.1.12). Catalysed by 2-C-methyl-D-erythritol 4-phosphate cytidylyltransferase / 2-C-methyl-D-erythritol 2,4-cyclodiphosphate synthase: GU700_12855.
6. 2-C-Methyl-D-erythritol 2,4-cyclodiphosphate => 1-Hydroxy-2-methyl-2-butenyl 4-diphosphate. 2-C-Methyl-D-erythritol 2,4-cyclodiphosphate + 2 Reduced ferredoxin <=> 1-Hydroxy-2-methyl-2-butenyl 4-diphosphate + H2O + 2 Oxidized ferredoxin (R08689, EC 1.17.7.1). Catalysed by (E)-4-hydroxy-3-methylbut-2-enyl-diphosphate synthase: ispG (GU700_07620). Alternatively: 1-Hydroxy-2-methyl-2-butenyl 4-diphosphate + H2O + Oxidized flavodoxin <=> 2-C-Methyl-D-erythritol 2,4-cyclodiphosphate + Reduced flavodoxin (R10859, EC 1.17.7.3). Catalysed by (E)-4-hydroxy-3-methylbut-2-enyl-diphosphate synthase: ispG.
7. 1-Hydroxy-2-methyl-2-butenyl 4-diphosphate => Isopentenyl diphosphate. 1-Hydroxy-2-methyl-2-butenyl 4-diphosphate + 2 Reduced ferredoxin + 2 H+ <=> Isopentenyl diphosphate + 2 Oxidized ferredoxin + H2O (R05884, EC 1.17.7.4). Catalysed by 4-hydroxy-3-methylbut-2-en-1-yl diphosphate reductase: ispH (GU700_11730).
8. Isopentenyl diphosphate <=> Dimethylallyl diphosphate. Reaction R01123. No gene is listed for this step.

[C10-C20 isoprenoid biosynthesis, bacteria (module M00364, partly present)]
1. Dimethylallyl diphosphate + Isopentenyl diphosphate => Geranyl diphosphate. Dimethylallyl diphosphate + Isopentenyl diphosphate <=> Diphosphate + Geranyl diphosphate (R01658, EC 2.5.1.1). Catalysed by farnesyl diphosphate synthase: GU700_11400; geranylgeranyl diphosphate synthase, type II: GU700_12430.
2. Geranyl diphosphate + Isopentenyl diphosphate => trans,trans-Farnesyl diphosphate. Geranyl diphosphate + Isopentenyl diphosphate <=> Diphosphate + trans,trans-Farnesyl diphosphate (R02003, EC 2.5.1.10). Catalysed by farnesyl diphosphate synthase: GU700_11400; geranylgeranyl diphosphate synthase, type II: GU700_12430.
3. trans,trans-Farnesyl diphosphate + Isopentenyl diphosphate => Geranylgeranyl diphosphate. trans,trans-Farnesyl diphosphate + Isopentenyl diphosphate <=> Diphosphate + Geranylgeranyl diphosphate (R02061, EC 2.5.1.29). Catalysed by geranylgeranyl diphosphate synthase, type II: GU700_12430.

[Further reactions]
Acetyl-CoA <=> Acetoacetyl-CoA. 2 Acetyl-CoA <=> CoA + Acetoacetyl-CoA (R00238, EC 2.3.1.9). Catalysed by acetyl-CoA C-acetyltransferase: GU700_14980, GU700_16050.
1-Hydroxy-2-methyl-2-butenyl 4-diphosphate => Dimethylallyl diphosphate. Dimethylallyl diphosphate + 2 Oxidized ferredoxin + H2O <=> 1-Hydroxy-2-methyl-2-butenyl 4-diphosphate + 2 Reduced ferredoxin + 2 H+ (R08210, EC 1.17.7.4). Catalysed by 4-hydroxy-3-methylbut-2-en-1-yl diphosphate reductase: ispH.
trans,trans-Farnesyl diphosphate => di-trans,poly-cis-Undecaprenyl diphosphate. trans,trans-Farnesyl diphosphate + 8 Isopentenyl diphosphate <=> di-trans,poly-cis-Undecaprenyl diphosphate + 8 Diphosphate (R06447, EC 2.5.1.31). Catalysed by undecaprenyl diphosphate synthase: GU700_09330, GU700_20045.
trans,trans-Farnesyl diphosphate => all-trans-Octaprenyl diphosphate. trans,trans-Farnesyl diphosphate + 5 Isopentenyl diphosphate <=> all-trans-Octaprenyl diphosphate + 5 Diphosphate (R09248, EC 2.5.1.90). Catalysed by octaprenyl-diphosphate synthase: GU700_14305.
Geranylgeranyl diphosphate => Phytyl diphosphate. Geranylgeranyl diphosphate + 3 H+ + 3 NADPH <=> Phytyl diphosphate + 3 NADP+ (R02063, EC 1.3.1.83). Catalysed by geranylgeranyl diphosphate/geranylgeranyl-bacteriochlorophyllide a reductase: GU700_24190.
